Pathway: Polyketide sugar unit biosynthesis - Streptococcus thermophilus LMG 18311
KEGG pathway stl00523
Organism: Streptococcus thermophilus LMG 18311 (Prokaryotes > Bacteria > Bacilli > Streptococcus)
The steps and any description are KEGG's general ones. This genome's genes are matched to them by orthology.
Class: Metabolism > Metabolism of terpenoids and polyketides

dTDP-L-Rha biosynthesis, Glc-1P => dTDP-L-Rha (module M00793, complete in this genome):
1) D-Glucose 1-phosphate => dTDP-glucose. dTTP + D-Glucose 1-phosphate <=> Diphosphate + dTDP-glucose (R02328, EC 2.7.7.24). Catalysed by glucose-1-phosphate thymidylyltransferase: rmlA (stu1244).
2) dTDP-glucose => dTDP-4-oxo-6-deoxy-D-glucose. dTDP-glucose <=> dTDP-4-oxo-6-deoxy-D-glucose + H2O (R06513, EC 4.2.1.46). Catalysed by dTDP-glucose 4,6-dehydratase: rmlB (stu1242).
3) dTDP-4-oxo-6-deoxy-D-glucose <=> dTDP-4-dehydro-beta-L-rhamnose (R06514, EC 5.1.3.13). Catalysed by dTDP-4-dehydrorhamnose 3,5-epimerase: rmlC (stu1243).
4) dTDP-4-dehydro-beta-L-rhamnose => dTDP-L-rhamnose. dTDP-L-rhamnose + NADP+ <=> dTDP-4-dehydro-beta-L-rhamnose + NADPH + H+ (R02777, EC 1.1.1.133). Catalysed by dTDP-4-dehydrorhamnose reductase: rmlD (stu1483).

Compounds on the reference map, across all species:
D-Glucose 1-phosphate; dTDP-4-dehydro-beta-L-rhamnose; dTDP-glucose; dTDP-6-deoxy-beta-L-talose; dTDP-L-rhamnose; dTDP-4-amino-4,6-dideoxy-D-glucose; dTDP-D-glucuronate; dTDP-3,4-dioxo-2,6-dideoxy-D-glucose; dTDP-D-fucose; dTDP-4-dimethylamino-4,6-dideoxy-5-C-methyl-D-allose; dTDP-4-oxo-5-C-methyl-L-rhamnose; dTDP-4-amino-4,6-dideoxy-5-C-methyl-D-allose; dTDP-4-oxo-6-deoxy-D-glucose; dTDP-3-oxo-6-deoxy-D-glucose; dTDP-3-oxo-4,6-dideoxy-D-glucose; dTDP-3-amino-3,4,6-trideoxy-D-glucose; dTDP-D-desosamine; dTDP-6-deoxy-D-allose; dTDP-3-methyl-4-oxo-2,6-dideoxy-L-allose; dTDP-L-mycarose; Maltol; dTDP-L-megosamine; dTDP-L-olivose; dTDP-L-oleandrose; dTDP-4-oxo-2,6-dideoxy-D-glucose; dTDP-3-amino-3,6-dideoxy-D-glucose; dTDP-4-oxo-6-deoxy-D-allose; dTDP-4-oxo-2,6-dideoxy-L-mannose; dTDP-4-oxo-2,6-dideoxy-D-allose; dTDP-D-mycaminose; dTDP-3-amino-2,3,6-trideoxy-4-keto-D-glucose; dTDP-5-dimethyl-L-lyxose; dTDP-3-oxo-2,6-dideoxy-D-glucose; dTDP-2,6-dideoxy-D-kanosamine; dTDP-D-angolosamine; dTDP-4-oxo-2,3,6-trideoxy-D-glucose; dTDP-4-amino-2,3,4,6-tetradeoxy-D-glucose; dTDP-D-forosamine; dTDP-3-methyl-4-oxo-2,6-dideoxy-D-glucose; dTDP-3-amino-3,6-dideoxy-alpha-D-galactopyranose; dTDP-3-dimethylamino-3,6-dideoxy-alpha-D-galactopyranose; dTDP-3-dehydro-6-deoxy-alpha-D-galactopyranose; dTDP-3-acetamido-3,6-dideoxy-alpha-D-galactopyranose; dTDP-alpha-D-fucofuranose; dTDP-3-O-methyl-4-oxo-2,6-dideoxy-L-mannose; dTDP-3-N,N-dimethylamino-2,3,6-trideoxy-4-keto-D-glucose; dTDP-3-N,N-dimethylamino-4-oxo-2,3,6-trideoxy-L-allose; dTDP-4-hydroxyamino-4,6-dideoxy-alpha-D-glucose; dTDP-4-deoxy-4-thio-alpha-D-digitoxose; dTDP-3-O-methyl-beta-L-rhamnose; dTDP-4-oxo-alpha-D-xylose; dTDP-4-oxo-2-deoxy-alpha-D-pentos-2-ene; dTDP-4-oxo-2-deoxy-beta-L-xylose; dTDP-4-amino-2,4-dideoxy-beta-L-xylose; dTDP-4-methylamino-2,4-dideoxy-beta-L-xylose; dTDP-4-ethylamino-3-O-methyl-2,4-dideoxy-L-threo-pentopyranose; dTDP-3-methyl-4-oxo-alpha-D-ribopyranose; dTDP-madurosamine

Modules complete in this genome:
- dTDP-L-Rha biosynthesis, Glc-1P => dTDP-L-Rha (M00793)

Related pathways:
- Amino sugar and nucleotide sugar metabolism; Streptomycin biosynthesis
